Model Exported from COBRA Toolbox (hongzhonglu/yeast_GEM_multi_omics_analysis): Sphingolipid metabolism
Organism: Saccharomyces cerevisiae S288C
5 reactions and 2 genes.

reaction | equation | compartment | EC | gene rule | PMID
ceramide-3 synthase (26C) | ceramide-2 (C26) + H+ + NADPH + oxygen => ceramide-3 (C26) + H2O + NADP(+) | cytoplasm | - | SCS7 | -
dihydroceramidase | ceramide-2 (C24) + H2O => lignoceric acid + phytosphingosine | cytoplasm | - | YDC1 | -
dihydroceramidase | lignoceric acid + sphinganine <=> ceramide-1 (C24) + H2O | cytoplasm | - | YDC1 | -
dihydroceramidase | ceramide-2 (C26) + H2O => cerotic acid + phytosphingosine | cytoplasm | - | YDC1 | -
dihydroceramidase | cerotic acid + sphinganine <=> ceramide-1 (C26) + H2O | cytoplasm | - | YDC1 | -